Fatty acid metabolism in Homo sapiens
Subsystem of Generic genome-scale metabolic model of Homo sapiens (QuantitativeBiology/ai-hackathon-humangem), a genome-scale metabolic model of Homo sapiens. It holds 44 reactions and 10 genes.

1. mead acid (omega-1)-hydroxylase (MAR20021), EC 1.14.14.1
   H+ + mead acid + NADPH + O2 -> H2O + NADP+ + 19-hydroxy-(5Z,8Z,11Z)-eicosatrienoate  (endoplasmic reticulum)
   Genes: CYP2E1
   Evidence: PMID 18577768

2. eicosapentaenoate (omega-1)-hydroxylase (MAR20023), EC 1.14.14.1
   EPA + H+ + NADPH + O2 -> H2O + NADP+ + 19-hydroxy-(5Z,8Z,11Z,14Z,17Z)-eicosapentaenoate  (endoplasmic reticulum)
   Genes: CYP2E1
   Evidence: PMID 18577768

3. docosahexaenoate (omega-1)-hydroxylase (MAR20025), EC 1.14.14.1
   DHA + H+ + NADPH + O2 -> H2O + NADP+ + 21-hydroxy-(4Z,7Z,10Z,13Z,16Z,19Z)-docosahexaenoate  (endoplasmic reticulum)
   Genes: CYP2E1
   Evidence: PMID 18577768

4. laurate (omega-1)-hydroxylase (MAR20027), EC 1.14.14.1
   H+ + lauric acid + NADPH + O2 -> H2O + NADP+ + 11-hydroxydodecanoate  (endoplasmic reticulum)
   Genes: CYP2E1
   Evidence: PMID 10553002

5. MAR20046, EC 1.2.1.3
   H2O + hexadecenal + NAD+ -> 2 H+ + NADH + (E)-hexadec-2-enoate  (endoplasmic reticulum)
   Genes: ALDH3A2

6. MAR20047, EC 1.2.1.3
   H2O + hexadecenal + NAD+ -> 2 H+ + NADH + (E)-hexadec-2-enoate  (cytosol)
   Genes: ALDH3A2

7. MAR20048, EC 1.2.1.48
   2 H+ + NADH + palmitate -> H2O + hexadecanal + NAD+  (endoplasmic reticulum)
   Genes: ALDH3A2

8. MAR20049, EC 1.2.1.-
   H2O + NAD+ + 22-oxodocosanoate -> 2 H+ + NADH + docosanedioic acid  (endoplasmic reticulum)
   Genes: ALDH3A2

9. MAR20050, EC 1.2.1.-
   H2O + NAD+ + 22-oxodocosanoate -> 2 H+ + NADH + docosanedioic acid  (cytosol)
   Genes: ALDH3A2

10. MAR20051, EC 1.2.1.-
   2(S)-pristanal + H2O + NAD+ -> 2 H+ + NADH + (2S)-pristanic acid  (endoplasmic reticulum)
   Genes: ALDH3A2

11. MAR20053, EC 1.2.1.48
   H2O + NAD+ + octadecanal -> 2 H+ + NADH + stearate  (endoplasmic reticulum)
   Genes: ALDH3A2

12. MAR20054, EC 1.2.1.48
   H2O + NAD+ + octadecanal -> 2 H+ + NADH + stearate  (cytosol)
   Genes: ALDH3A2

13. MAR20055, EC 1.2.1.3, 1.2.1.48, 1.2.1.5
   2 H+ + lauric acid + NADH -> H2O + NAD+ + dodecanal  (endoplasmic reticulum)
   Genes: ALDH3A2

14. MAR20057, EC 1.2.1.3, 1.2.1.48, 1.2.1.5
   H2O + NAD+ + decanal -> decanoic acid + 2 H+ + NADH  (endoplasmic reticulum)
   Genes: ALDH3A2

15. MAR20058, EC 1.2.1.3, 1.2.1.48, 1.2.1.5
   H2O + NAD+ + decanal -> decanoic acid + 2 H+ + NADH  (cytosol)
   Genes: ALDH3A2

16. MAR20059, EC 1.2.1.48, 1.2.1.5
   H2O + NAD+ + tetradecanal -> 2 H+ + myristic acid + NADH  (endoplasmic reticulum)
   Genes: ALDH3A2

17. myristate (omega-1)-hydroxylase (MAR20029), EC 1.14.14.1
   H+ + myristic acid + NADPH + O2 -> H2O + NADP+ + 13-hydroxytetradecanoate  (endoplasmic reticulum)
   Genes: CYP2E1
   Evidence: PMID 10553002

18. MAR20060, EC 1.2.1.48, 1.2.1.5
   H2O + NAD+ + tetradecanal -> 2 H+ + myristic acid + NADH  (cytosol)
   Genes: ALDH3A2

19. MAR20062, EC 1.2.1.3, 1.2.1.5
   H2O + NAD+ + heptanal -> 2 H+ + heptylic acid + NADH  (endoplasmic reticulum)
   Genes: ALDH3A2

20. MAR20063, EC 1.2.1.3, 1.2.1.5
   H2O + NAD+ + heptanal -> 2 H+ + heptylic acid + NADH  (cytosol)
   Genes: ALDH3A2

21. MAR20067, EC 1.1.1.1
   NAD+ + all-trans-4-hydroxyretinol -> H+ + NADH + all-trans-4-hydroxyretinal  (cytosol)
   Genes: ADH1B

22. MAR20073, EC 3.5.1.23
   H2O + N-(5Z,8Z,11Z,14Z-eicosatetraenoyl)-sphinganine -> arachidonate + sphinganine  (endoplasmic reticulum)
   Genes: ACER3

23. MAR20074, EC 3.5.1.23
   H2O + N-(5Z,8Z,11Z,14Z-eicosatetraenoyl)-sphinganine -> arachidonate + sphinganine  (Golgi apparatus)
   Genes: ACER3

24. MAR20075, EC 3.5.1.23
   H2O + N-(5Z,8Z,11Z,14Z-eicosatetraenoyl)-(4R)-hydroxysphinganine -> arachidonate + phytosphingosine  (endoplasmic reticulum)
   Genes: ACER3

25. MAR20076, EC 3.5.1.23
   H2O + N-(5Z,8Z,11Z,14Z-eicosatetraenoyl)-(4R)-hydroxysphinganine -> arachidonate + phytosphingosine  (Golgi apparatus)
   Genes: ACER3

26. MAR20077, EC 3.5.1.23
   H2O + N-(11Z-eicosenoyl)-sphing-4-enine -> cis-gondoic acid + sphingosine  (endoplasmic reticulum)
   Genes: ACER3

27. MAR20078, EC 3.5.1.23
   H2O + N-(11Z-eicosenoyl)-sphing-4-enine -> cis-gondoic acid + sphingosine  (Golgi apparatus)
   Genes: ACER3

28. MAR20079, EC 3.5.1.23
   H2O + N-(11Z-eicosenoyl)-sphinganine -> cis-gondoic acid + sphinganine  (endoplasmic reticulum)
   Genes: ACER3

29. MAR20080, EC 3.5.1.23
   H2O + N-(11Z-eicosenoyl)-sphinganine -> cis-gondoic acid + sphinganine  (Golgi apparatus)
   Genes: ACER3

30. MAR20081, EC 3.5.1.23
   H2O + N-(11Z-eicosenoyl)-(4R)-hydroxysphinganine -> cis-gondoic acid + phytosphingosine  (endoplasmic reticulum)
   Genes: ACER3

31. MAR20082, EC 3.5.1.23
   H2O + N-(11Z-eicosenoyl)-(4R)-hydroxysphinganine -> cis-gondoic acid + phytosphingosine  (Golgi apparatus)
   Genes: ACER3

32. MAR20083, EC 3.5.1.23
   H2O + N-(9Z-octadecenoyl)-sphing-4-enine -> oleate + sphingosine  (endoplasmic reticulum)
   Genes: ACER3

33. MAR20084, EC 3.5.1.23
   H2O + N-(9Z-octadecenoyl)-sphing-4-enine -> elaidate + sphingosine  (Golgi apparatus)
   Genes: ACER3

34. MAR20085, EC 3.5.1.23
   H2O + N-(9Z-octadecenoyl)-sphinganine -> oleate + sphinganine  (endoplasmic reticulum)
   Genes: ACER3

35. MAR20086, EC 3.5.1.23
   H2O + N-(9Z-octadecenoyl)-sphinganine -> elaidate + sphinganine  (Golgi apparatus)
   Genes: ACER3

36. MAR20087, EC 3.5.1.23
   H2O + N-(9Z-octadecenoyl)-(4R)-hydroxysphinganine -> oleate + phytosphingosine  (endoplasmic reticulum)
   Genes: ACER3

37. MAR20088, EC 3.5.1.23
   H2O + N-(9Z-octadecenoyl)-(4R)-hydroxysphinganine -> elaidate + phytosphingosine  (Golgi apparatus)
   Genes: ACER3

38. MAR20093, EC 3.5.1.60, 3.5.1.99
   H2O + Palmitoylethanolamide -> ethanolamine + palmitate  (cytosol)
   Genes: NAAA

39. MAR20016, EC 1.2.1.48
   2 H+ + NADH + palmitate -> H2O + hexadecanal + NAD+  (cytosol)
   Genes: ALDH3B2 or ALDH3B2 or ALDH3B1 or ALDH3A2

40. MAR20094, EC 3.5.1.99
   H2O + C12:0-Ethanolamide, Didecanoyl Ethanolamide -> ethanolamine + lauric acid  (cytosol)
   Genes: NAAA

41. MAR20056, EC 1.2.1.3, 1.2.1.48, 1.2.1.5
   2 H+ + lauric acid + NADH -> H2O + NAD+ + dodecanal  (cytosol)
   Genes: ALDH3A2

42. MAR20095, EC 3.5.1.99
   H2O + C14:0-Ethanolamide, Tetradecanoyl Ethanolamide -> ethanolamine + myristic acid  (cytosol)
   Genes: NAAA

43. MAR20096, EC 3.5.1.23
   H2O + N-hexadecanoylsphing-4-enine -> palmitate + sphingosine  (cytosol)
   Genes: ASAH1 or NAAA or ACER2 or ASAH2

44. MAR20097, EC 3.5.1.23
   H2O + N-dodecanoylsphing-4-enine -> lauric acid + sphingosine  (cytosol)
   Genes: ASAH1 or NAAA or ACER2 or ASAH2